A KEGG organism pathway
Organism: Achromobacter sp. JD417 (Prokaryotes > Bacteria > Betaproteobacteria > Achromobacter)
The steps and any description are KEGG's general ones. This genome's genes are matched to them by orthology.
Only part of this genome's gene assignments is listed here.

Genes:
* dnaK (LN047_05300): molecular chaperone DnaK [K04043]
* groL (LN047_24115): chaperonin GroEL [K04077; EC 5.6.1.7]
* htpG (LN047_25490): molecular chaperone HtpG [K04079]

This pathway is Integrated stress response (ISR) signaling pathway - Achromobacter sp. JD417.
KEGG pathway achj04156
Class: Cellular Processes > Cell growth and death
